# Cardiolipin Biosynthesis CL(a-13:0/i-15:0/i-12:0/i-13:0)[rac] (PW595778)

Organism: Bos taurus
Category: Metabolic
Propagated by homology from PW406649

## Reactions among these elements
1. Dihydroxyacetone phosphate + NADH => Glycerol 3-phosphate + NAD; catalysed by Glycerol-3-phosphate dehydrogenase [NAD(+)], cytoplasmic (GPD1)
2. Anteisotridecanoyl-CoA + Glycerol 3-phosphate => Coenzyme A + LysoPA(a-13:0/0:0); catalysed by Glycerol-3-phosphate acyltransferase
3. LysoPA(a-13:0/0:0) + Isopentadecanoyl-CoA => PA(a-13:0/i-15:0) + Coenzyme A; catalysed by 1-Acyl-sn-glycerol-3-phosphate acyltransferase epsilon
4. Cytidine triphosphate + PA(a-13:0/i-15:0) => Pyrophosphate + CDP-DG(a-13:0/i-15:0); catalysed by Phosphatidate cytidylyltransferase 2
5. CDP-DG(a-13:0/i-15:0) + Glycerol 3-phosphate => PGP(a-13:0/i-15:0) + Cytidine monophosphate; catalysed by CDP-diacylglycerol--glycerol-3-phosphate 3-phosphatidyltransferase, mitochondrial

## Proteins
Glycerol-3-phosphate dehydrogenase [NAD(+)], cytoplasmic (GPD1, Q5EA88); Glycerol-3-phosphate dehydrogenase [NAD(+)], cytoplasmic (GPD1, Q2HJE6); Phosphatidate cytidylyltransferase 2 (CDS2, A0JNC1); CDP-diacylglycerol--glycerol-3-phosphate 3-phosphatidyltransferase, mitochondrial (PGS1, Q2KJ28); Glycerol-3-phosphate acyltransferase; 1-Acyl-sn-glycerol-3-phosphate acyltransferase epsilon; Phosphatidylglycerophosphatase and protein-tyrosine phosphatase 1; Cardiolipin synthase

## Genes in the diagram
GPAM, AGPAT4, PTPMT1, CRLS1

## Metabolites
Anteisotridecanoyl-CoA; CDP-DG(a-13:0/i-15:0); CDP-DG(i-12:0/i-13:0); Coenzyme A; Cytidine monophosphate; Cytidine triphosphate; Dihydroxyacetone phosphate; Glycerol 3-phosphate; Hydrogen Ion; Isopentadecanoyl-CoA; LysoPA(a-13:0/0:0); NAD; NADH; PA(a-13:0/i-15:0); PG(16:0/16:0); PGP(a-13:0/i-15:0); Phosphate; Pyrophosphate; Water

## Description
Cardiolipin (CL) is an important component of the inner mitochondrial membrane where it constitutes about 20% of the total lipid composition. It is essential for the optimal function of numerous enzymes that are involved in mitochondrial energy metabolism (Wikipedia). Cardiolipin biosynthesis occurs mainly in the mitochondria, but there also exists an alternative synthesis route for CDP-diacylglycerol that takes place in the endoplasmic reticulum. This second route may supplement this pathway. All membrane-localized enzymes are coloured dark green in the image. First, dihydroxyacetone phosphate (or glycerone phosphate) from glycolysis is used by the cytosolic enzyme glycerol-3-phosphate dehydrogenase [NAD(+)] to synthesize sn-glycerol 3-phosphate. Second, the mitochondrial outer membrane enzyme glycerol-3-phosphate acyltransferase esterifies an acyl-group to the sn-1 position of sn-glycerol 3-phosphate to form 1-acyl-sn-glycerol 3-phosphate (lysophosphatidic acid or LPA). Third, the enzyme 1-acyl-sn-glycerol-3-phosphate acyltransferase converts LPA into phosphatidic acid (PA or 1,2-diacyl-sn-glycerol 3-phosphate) by esterifying an acyl-group to the sn-2 position of the glycerol backbone. PA is then transferred to the inner mitochondrial membrane to continue cardiolipin synthesis. Fourth, magnesium-dependent phosphatidate cytidylyltransferase catalyzes the conversion of PA into CDP-diacylglycerol. Fifth, CDP-diacylglycerol--glycerol-3-phosphate 3-phosphatidyltransferase synthesizes phosphatidylglycerophosphate (PGP). Sixth, phosphatidylglycerophosphatase and protein-tyrosine phosphatase dephosphorylates PGP to form phosphatidylglycerol (PG). Last, cardiolipin synthase catalyzes the synthesis of cardiolipin by transferring a phosphatidyl group from a second CDP-diacylglycerol to PG. It requires a divalent metal cation cofactor.